# Pyruvate metabolism - Streptomyces sp. NEAU-S7GS2
KEGG pathway stne00620
Organism: Streptomyces sp. NEAU-S7GS2 (Prokaryotes > Bacteria > Actinomycetota > Kitasatosporales)
Genes are placed on KEGG's reference pathway by orthology. The organism may not use every step.
Only part of this genome's gene assignments is listed here.
Class: Metabolism > Carbohydrate metabolism

Reactions
- [Dihydrolipoyllysine-residue acetyltransferase] S-acetyldihydrolipoyllysine <=> Acetyl-CoA + Enzyme N6-(dihydrolipoyl)lysine. Acetyl-CoA + Enzyme N6-(dihydrolipoyl)lysine <=> CoA + [Dihydrolipoyllysine-residue acetyltransferase] S-acetyldihydrolipoyllysine (R02569, EC 2.3.1.12). Catalysed by pyruvate dehydrogenase E2 component (dihydrolipoyllysine-residue acetyltransferase): sucB (DKG71_12575).
- Phosphoenolpyruvate => Pyruvate. ATP + Pyruvate <=> ADP + Phosphoenolpyruvate (R00200, EC 2.7.1.40). Catalysed by pyruvate kinase: pyk (DKG71_11675), pyk (DKG71_28600).
- Phosphoenolpyruvate => Pyruvate. Nucleoside triphosphate + Pyruvate <=> NDP + Phosphoenolpyruvate (R02320, EC 2.7.1.40). Catalysed by pyruvate kinase: pyk.
- (S)-Malate <=> Fumarate. (S)-Malate <=> Fumarate + H2O (R01082, EC 4.2.1.2). Catalysed by fumarate hydratase, class II: aspA (DKG71_26905).
